Heme synthesis in Staphylococcus aureus B40723
Subsystem of AGORA2 Staphylococcus aureus B40723, a genome-scale metabolic model of Staphylococcus aureus B40723, version 2.01. It holds 10 reactions and 10 genes.

reaction | equation | compartment | EC | gene rule | PMID
glutamate-1-semialdehyde aminotransferase | L-Glutamate 1-semialdehyde ⇌ 5-Amino-4-oxopentanoate | cytosol | 5.4.3.8 | U1G_RS17540 or U1G_RS16405 | -
Porphobilinogen Synthase | 2 5-Amino-4-oxopentanoate → 2 H2O + H+ + Porphobilinogen | cytosol | 4.2.1.24 | U1G_RS16410 | -
Hydroxymethylbilane Synthase | H2O + 4 Porphobilinogen → Hydroxymethylbilane + 4 Ammonium | cytosol | 2.5.1.61, 4.3.1.8 | U1G_RS16420 | -
Uroporphyrinogen-Iii Synthase | Hydroxymethylbilane → H2O + Uroporphyrinogen III | cytosol | 4.2.1.75 | U1G_RS16415 | -
Uroporphyrinogen Decarboxylase (Uroporphyrinogen Iii) | 4 H+ + Uroporphyrinogen III → 4 CO2 + Coproporphyrinogen III | cytosol | 4.1.1.37 | U1G_RS17240 | -
Coproporphyrinogen Oxidase (O2 Required) | Coproporphyrinogen III + 2 H+ + O2 → 2 CO2 + 2 H2O + Protoporphyrinogen IX | cytosol | 1.3.3.3 | U1G_RS16000 | -
protoporphyrin hydrolase | 3 O2 + 2 Protoporphyrinogen IX → 6 H2O + 2 Protoporphyrin | cytosol | 1.3.3.4 | U1G_RS17230 | -
Ferrochelatase, Cytosol | Fe2+ + Protoporphyrin → 2 H+ + Protoheme | cytosol | - | U1G_RS17235 | -
Heme O synthase | Farnesyl diphosphate + H2O + Protoheme → Heme O + Diphosphate | cytosol | 2.5.1.- | U1G_RS13705 | -
uroporphyrinogen decarboxylase (uroporphyrinogen I) | UroporphyrinogenI + 4 H+ → 4 CO2 + Coproporphyrinogen I | cytosol | 4.1.1.37 | U1G_RS17240 | -